One subsystem of 1234 (emmaatlls/git_repository_emma), a genome-scale metabolic model of an organism or community that the file does not name: 9 reactions and 10 genes.
The model file names no subsystems; reactions are grouped by the subsystem or pathway that their identifiers have in BiGG, VMH, KEGG or MetaCyc, so a group may be only a fragment of its pathway.

reaction | equation | compartment | EC | gene rule | PMID
Allantoinase | Allantoin + H2O -> Allantoate + H+ | cytosol | 3.5.2.5 | ECPGAH_01702 or ECPGAH_03112 | -
Carboxylic acid dissociation | CO2 + H2O <-> Carbonic acid | cytosol | - | ECPGAH_01797 | -
Nitric Oxide reductase (cytochrome b) periplasmic | Menaquinol 8 [cytosol] + 2 Nitric oxide [periplasm] -> H2O [periplasm] + Menaquinone 8 [cytosol] + Nitrous oxide [periplasm] | several | - | ECPGAH_02284 | -
Nitrite Reductase (NADPH) | 5 H+ + 3 NADPH + Nitrite -> 2 H2O + 3 NADP+ + Ammonium | cytosol | 1.7.1.4 | ECPGAH_02427 and ECPGAH_04686 | -
Nitrite reductase (NADH) | 4 H+ + 3 NADH + Nitrite -> H2O + 3 NAD+ + Ammonium hydroxide | cytosol | - | ECPGAH_02427 and ECPGAH_04686 | -
Nitrite reductase (NADPH) | 4 H+ + 3 NADPH + Nitrite -> H2O + 3 NADP+ + Ammonium hydroxide | cytosol | 1.7.1.4 | ECPGAH_02427 and ECPGAH_04686 | -
Ureidoglycolate hydrolase | H2O + 2 H+ + (-)-Ureidoglycolate -> CO2 + Glyoxylate + 2 Ammonium | cytosol | 3.5.1.116, 3.5.3.19 | ECPGAH_03116 | -
Urea carboxylase | ATP + Bicarbonate + Urea <-> ADP + Allophanate + H+ + Phosphate | cytosol | 6.3.4.6 | ECPGAH_02938 or ECPGAH_04910 | -
Allophanate hydrolase | Allophanate + H2O + 3 H+ -> 2 CO2 + 2 Ammonium | cytosol | 3.5.1.54 | ECPGAH_02938 or (ECPGAH_04909 and ECPGAH_04910) | -

Subsystem: Nitrogen metabolism